blankName (saracardoso/Metabolic_Models): Acylglycerides metabolism
Organism: Homo sapiens
21 reactions and 39 genes.

reaction | equation | compartment | EC | gene rule | PMID
MAR00001 | chylomicron -> chylomicron remnant + 77243 TAG-chylomicron pool | extracellular | 3.1.1.34, 3.1.1.23 | MGLL or ABHD12 or SDC1 or HSPG2 or ABHD6 or LPL or GPIHBP1 | 3942763, 1279089, 5057882, 8728311, 16200213 Closed in the default model.
MAR00002 | H2O + TAG-chylomicron pool -> 1,2-diacylglycerol-chylomicron pool + fatty acid-chylomicron pool | extracellular | 3.1.1.34 | LPL | - Closed in the default model.
MAR00003 | 1,2-diacylglycerol-chylomicron pool + H2O -> 1-acylglycerol-chylomicron pool + fatty acid-chylomicron pool | extracellular | 3.1.1.3 | PNPLA4 or LIPE or PNPLA3 or LIPG or AADAC or DAGLA or DAGLB or LIPC or CEL or PNLIP or PNPLA2 or LIPF or PNLIPRP1 or PNLIPRP3 or PNLIPRP2 | 11040182, 1379598, 11812220, 15224187 Closed in the default model.
MAR00005 | 1-acylglycerol-chylomicron pool + H2O -> glycerol + fatty acid-chylomicron pool | cytosol | 3.1.1.23 | MGLL or ABHD12 or ABHD6 | 2318975, 15272052, 8526865, 889853, 9341166 Closed in the default model.
MAR00449 | FAD + sn-glycerol-3-phosphate -> DHAP + FADH2 | mitochondria | 1.1.5.3 | GPD2 | 7821823, 8687421, 8163052 Closed in the default model.
MAR00668 | 1,2-diacylglycerol-LD-PI pool + H2O -> 1-acylglycerol-LD-PI pool + H+ + fatty acid pool | cytosol | 3.1.1.3 | PNPLA4 or LIPE or PNPLA3 or LIPG or AADAC or DAGLA or DAGLB or LIPC or CEL or PNLIP or PNPLA2 or LIPF or PNLIPRP1 or PNLIPRP3 or PNLIPRP2 | 11812220, 15224187
MAR00683 | 1-acylglycerol-LD-PI pool + H2O -> glycerol + H+ + fatty acid pool | cytosol | 3.1.1.23 | MGLL or ABHD12 or ABHD6 | 15272052, 8526865, 889853, 9341166
MAR00669 | 1,2-diacylglycerol-LD-PC pool + H2O -> 1-acylglycerol-LD-PC pool + H+ + fatty acid pool | cytosol | 3.1.1.3 | PNPLA4 or LIPE or PNPLA3 or LIPG or AADAC or DAGLA or DAGLB or LIPC or CEL or PNLIP or PNPLA2 or LIPF or PNLIPRP1 or PNLIPRP3 or PNLIPRP2 | 11812220, 15224187 Closed in the default model.
MAR00680 | 1-acylglycerol-LD-PC pool + H2O -> glycerol + H+ + fatty acid pool | cytosol | 3.1.1.23 | MGLL or ABHD12 or ABHD6 | 15272052, 8526865, 889853, 9341166 Closed in the default model.
MAR00670 | 1,2-diacylglycerol-LD-PE pool + H2O -> 1-acylglycerol-LD-PE pool + H+ + fatty acid pool | cytosol | 3.1.1.3 | PNPLA4 or LIPE or PNPLA3 or LIPG or AADAC or DAGLA or DAGLB or LIPC or CEL or PNLIP or PNPLA2 or LIPF or PNLIPRP1 or PNLIPRP3 or PNLIPRP2 | 11812220, 15224187 Closed in the default model.
MAR00681 | 1-acylglycerol-LD-PE pool + H2O -> glycerol + H+ + fatty acid pool | cytosol | 3.1.1.23 | MGLL or ABHD12 or ABHD6 | 15272052, 8526865, 889853, 9341166 Closed in the default model.
MAR00671 | 1,2-diacylglycerol-LD-PS pool + H2O -> 1-acylglycerol-LD-PS pool + H+ + fatty acid pool | cytosol | 3.1.1.3 | PNPLA4 or LIPE or PNPLA3 or LIPG or AADAC or DAGLA or DAGLB or LIPC or CEL or PNLIP or PNPLA2 or LIPF or PNLIPRP1 or PNLIPRP3 or PNLIPRP2 | 11812220, 15224187 Closed in the default model.
MAR00682 | 1-acylglycerol-LD-PS pool + H2O -> glycerol + H+ + fatty acid pool | cytosol | 3.1.1.23 | MGLL or ABHD12 or ABHD6 | 15272052, 8526865, 889853, 9341166 Closed in the default model.
MAR00672 | 1,2-diacylglycerol-LD-SM pool + H2O -> 1-acylglycerol-LD-SM pool + H+ + fatty acid pool | cytosol | 3.1.1.3 | PNPLA4 or LIPE or PNPLA3 or LIPG or AADAC or DAGLA or DAGLB or LIPC or CEL or PNLIP or PNPLA2 or LIPF or PNLIPRP1 or PNLIPRP3 or PNLIPRP2 | 11812220, 15224187 Closed in the default model.
MAR00684 | 1-acylglycerol-LD-SM pool + H2O -> glycerol + H+ + fatty acid pool | cytosol | 3.1.1.23 | MGLL or ABHD12 or ABHD6 | 15272052, 8526865, 889853, 9341166 Closed in the default model.
MAR07588 | DHAP + acyl-CoA pool -> acylglycerone-phosphate + CoA | cytosol | 2.3.1.42 | GNPAT | -
MAR00604 | 1,2-diacylglycerol-LD-TAG pool + ATP -> ADP + H+ + phosphatidate-LD-TAG pool | cytosol | 2.7.1.107 | DGKG or DGKA or DGKD or DGKH or DGKB or DGKQ or DGKZ or DGKE or DGKI or DGKK | - Closed in the default model.
MAR00605 | 1,2-diacylglycerol-LD-TAG pool + acyl-CoA pool -> CoA + TAG-LD pool | cytosol | 2.3.1.20, 2.3.1.22 | DGAT2 or MOGAT3 or MOGAT1 or MOGAT2 or DGAT1 | 9789033 Closed in the default model.
MAR00665 | H2O + TAG-LD pool -> 1,2-diacylglycerol-LD-TAG pool + H+ + fatty acid pool | cytosol | 3.1.1.3 | PNPLA4 or LIPE or PNPLA3 or LIPG or AADAC or DAGLA or DAGLB or LIPC or CEL or PNLIP or PNPLA2 or LIPF or PNLIPRP1 or PNLIPRP3 or PNLIPRP2 | 11812220, 15224187 Closed in the default model.
MAR00667 | 1,2-diacylglycerol-LD-TAG pool + H2O -> 1-acylglycerol-LD-TG1 pool + H+ + fatty acid pool | cytosol | 3.1.1.3 | PNPLA4 or LIPE or PNPLA3 or LIPG or AADAC or DAGLA or DAGLB or LIPC or CEL or PNLIP or PNPLA2 or LIPF or PNLIPRP1 or PNLIPRP3 or PNLIPRP2 | 11812220, 15224187 Closed in the default model.
MAR00679 | 1-acylglycerol-LD-TG1 pool + H2O -> glycerol + H+ + fatty acid pool | cytosol | 3.1.1.23 | MGLL or ABHD12 or ABHD6 | 15272052, 8526865, 889853, 9341166 Closed in the default model.

Genes: MGLL, ABHD12, SDC1, HSPG2, ABHD6, LPL, GPIHBP1, PNPLA4, LIPE, PNPLA3, LIPG, AADAC, DAGLA, DAGLB, LIPC, CEL, PNLIP, PNPLA2, LIPF, PNLIPRP1, PNLIPRP3, PNLIPRP2, GPD2, DGKG, DGKA, DGKD, DGKH, DGKB, DGKQ, DGKZ, DGKE, DGKI, DGKK, DGAT2, MOGAT3, MOGAT1, MOGAT2, DGAT1, GNPAT